Metabolic pathways - Pectobacterium cacticida (part 6 of 7)
KEGG pathway pcac01100
Organism: Pectobacterium cacticida (Prokaryotes > Bacteria > Enterobacteria > Pectobacterium)
The steps and any description are KEGG's general ones. This genome's genes are matched to them by orthology.

Further reactions
  1-(5'-Phosphoribosyl)-5-amino-4-imidazolecarboxamide <=> 5-Amino-4-imidazolecarboxyamide. 1-(5'-Phosphoribosyl)-5-amino-4-imidazolecarboxamide + Diphosphate <=> 5-Amino-4-imidazolecarboxyamide + 5-Phospho-alpha-D-ribose 1-diphosphate (R04378, EC 2.4.2.7). Catalysed by adenine phosphoribosyltransferase: apt.
  Hypoxanthine <=> Adenine. Adenine + H2O <=> Hypoxanthine + Ammonia (R01244, EC 3.5.4.2). Catalysed by adenine deaminase: OI450_00160.
  Hypoxanthine <=> Deoxyinosine. Deoxyinosine + Orthophosphate <=> Hypoxanthine + 2-Deoxy-D-ribose 1-phosphate (R02748, EC 2.4.2.1). Catalysed by purine-nucleoside phosphorylase: deoD.
  IMP <=> Hypoxanthine. IMP + Diphosphate <=> Hypoxanthine + 5-Phospho-alpha-D-ribose 1-diphosphate (R01132, EC 2.4.2.8). Catalysed by hypoxanthine phosphoribosyltransferase: hpt.
  IMP <=> GMP. IMP + Ammonia + NADP+ <=> GMP + NADPH + H+ (R01134, EC 1.7.1.7). Catalysed by GMP reductase: OI450_14895.
  Dimethylallyl diphosphate <=> tRNA containing 6-isopentenyladenosine. Dimethylallyl diphosphate + tRNA adenine <=> Diphosphate + tRNA containing 6-isopentenyladenosine (R01122, EC 2.5.1.75). Catalysed by tRNA dimethylallyltransferase: miaA (OI450_15540).
  3-Methyl-2-oxobutanoic acid <=> L-Valine. L-Valine + Pyruvate <=> 3-Methyl-2-oxobutanoic acid + L-Alanine (R01215, EC 2.6.1.66). Catalysed by valine--pyruvate aminotransferase: OI450_00340; alanine-synthesizing transaminase: OI450_11870.
  2-Oxobutanoate <=> Propanoyl-CoA. 2-Oxobutanoate + CoA <=> Propanoyl-CoA + Formate (R06987, EC 2.3.1.54). Catalysed by formate C-acetyltransferase: pflB.
  D-Fructose <=> D-Fructose 6-phosphate. ATP + D-Fructose <=> ADP + D-Fructose 6-phosphate (R00760, EC 2.7.1.4). Catalysed by fructokinase: OI450_02490.
  D-Fructose 1-phosphate <=> Glycerone phosphate. D-Fructose 1-phosphate <=> Glycerone phosphate + D-Glyceraldehyde (R02568, EC 4.1.2.13). Catalysed by fructose-bisphosphate aldolase, class II: fbaA.
  D-Fructose 1-phosphate <=> D-Fructose 1,6-bisphosphate. ATP + D-Fructose 1-phosphate <=> ADP + D-Fructose 1,6-bisphosphate (R13203, EC 2.7.1.56). Catalysed by 1-phosphofructokinase: fruK (OI450_07200).
  D-Mannose <=> D-Mannose 6-phosphate. Protein N(pi)-phospho-L-histidine + D-Mannose <=> Protein histidine + D-Mannose 6-phosphate (R02630, EC 2.7.1.191). Catalysed by mannose PTS system EIIAB component: manX (OI450_09970); mannose PTS system EIIC component: OI450_09975; mannose PTS system EIID component: OI450_09980.
  D-Fructose <=> D-Fructose 1-phosphate. Protein N(pi)-phospho-L-histidine + D-Fructose <=> Protein histidine + D-Fructose 1-phosphate (R03232, EC 2.7.1.202). Catalysed by fructose PTS system EIIBC or EIIC component: fruA (OI450_07205).
  alpha-D-Glucose <=> beta-D-Glucose (R01602, EC 5.1.3.3). Catalysed by aldose 1-epimerase: galM.
  alpha-D-Glucose 6-phosphate <=> alpha-D-Glucose. Protein N(pi)-phospho-L-histidine + D-Glucose <=> Protein histidine + alpha-D-Glucose 6-phosphate (R02738, EC 2.7.1.199). Catalysed by sugar PTS system EIIA component: crr (OI450_15940); glucose PTS system EIICB or EIICBA component: ptsG (OI450_08110).
  CTP <=> CMP. CTP + H2O <=> CMP + Diphosphate (R00515, EC 3.6.1.9, 3.6.1.-). Catalysed by nucleoside triphosphate diphosphatase: mazG; nucleoside triphosphate pyrophosphatase: OI450_01125.
  CMP <=> Cytosine. CMP + H2O <=> Cytosine + D-Ribose 5-phosphate (R00510, EC 3.2.2.10). Catalysed by pyrimidine/purine-5'-nucleotide nucleosidase: ppnN.
  CMP <=> Cytidine. CMP + H2O <=> Cytidine + Orthophosphate (R00511, EC 3.1.3.5). Catalysed by 5'-nucleotidase / UDP-sugar diphosphatase: ushA.
  Uracil <=> Cytosine. Cytosine + H2O <=> Uracil + Ammonia (R00974, EC 3.5.4.1). Catalysed by cytosine/creatinine deaminase: codA (OI450_14070).
  Cytidine <=> Cytosine. Cytidine + Orthophosphate <=> Cytosine + alpha-D-Ribose 1-phosphate (R02296, EC 2.4.2.2). Catalysed by purine/pyrimidine-nucleoside phosphorylase: ppnP.
  CMP <=> Cytidine. ATP + Cytidine <=> ADP + CMP (R00513, EC 2.7.1.48). Catalysed by uridine kinase: udk (OI450_06415).
  CMP <=> Cytidine. UTP + Cytidine <=> UDP + CMP (R00516). Catalysed by uridine kinase: udk.
  CMP <=> Cytidine. GTP + Cytidine <=> GDP + CMP (R00517, EC 2.7.1.48). Catalysed by uridine kinase: udk.
  CMP <=> Cytidine. dATP + Cytidine <=> dADP + CMP (R01548). Catalysed by uridine kinase: udk.
  CMP <=> Cytidine. dGTP + Cytidine <=> dGDP + CMP (R02091). Catalysed by uridine kinase: udk.
  CMP <=> Cytidine. dCTP + Cytidine <=> dCDP + CMP (R02371). Catalysed by uridine kinase: udk.
  CMP <=> Cytidine. dUTP + Cytidine <=> dUDP + CMP (R02372). Catalysed by uridine kinase: udk.
  CDP <=> CMP. ATP + CMP <=> ADP + CDP (R00512, EC 2.7.4.25). Catalysed by CMP/dCMP kinase: cmk (OI450_07530).
  dCTP <=> dUTP. dCTP + H2O <=> dUTP + Ammonia (R02325, EC 3.5.4.13). Catalysed by dCTP deaminase: dcd (OI450_06420).
  dUDP <=> dUMP. ATP + dUMP <=> ADP + dUDP (R02098, EC 2.7.4.9). Catalysed by dTMP kinase: tmk.
  dUTP <=> UTP. UTP + Formate <=> dUTP + CO2 + H2O (R11635, EC 1.1.98.6). Catalysed by ribonucleoside-triphosphate reductase (formate): nrdD.
  CTP <=> dCTP. CTP + Formate <=> dCTP + CO2 + H2O (R11636, EC 1.1.98.6). Catalysed by ribonucleoside-triphosphate reductase (formate): nrdD.
  D-Lysine <=> 6-Amino-2-oxohexanoate. D-Lysine + 2-Oxo acid <=> 6-Amino-2-oxohexanoate + D-Amino acid (R02851, EC 2.6.1.21). Catalysed by D-alanine transaminase: OI450_06230, OI450_12535.
  D-Serine <=> Pyruvate. D-Serine <=> Pyruvate + Ammonia (R00221, EC 4.3.1.18). Catalysed by D-serine dehydratase: OI450_05040.
  L-Serine <=> 5,10-Methylenetetrahydromethanopterin. L-Serine + 5,6,7,8-Tetrahydromethanopterin <=> 5,10-Methylenetetrahydromethanopterin + Glycine + H2O (R09099, EC 2.1.2.1). Catalysed by glycine hydroxymethyltransferase: OI450_13120.
  D-Glycerate <=> 2-Hydroxy-3-oxopropanoate. D-Glycerate + NAD+ <=> 2-Hydroxy-3-oxopropanoate + NADH + H+ (R01745, EC 1.1.1.60). Catalysed by 2-hydroxy-3-oxopropionate reductase: garR (OI450_13850).
  D-Glycerate <=> 2-Hydroxy-3-oxopropanoate. D-Glycerate + NADP+ <=> 2-Hydroxy-3-oxopropanoate + NADPH + H+ (R01747, EC 1.1.1.60). Catalysed by 2-hydroxy-3-oxopropionate reductase: garR.
  Chitobiose <=> N-Acetyl-D-glucosamine. Chitobiose + H2O <=> 2 N-Acetyl-D-glucosamine (R00022, EC 3.2.1.52). Catalysed by beta-N-acetylhexosaminidase: nagZ (OI450_08205).
  Uroporphyrinogen I <=> Coproporphyrinogen I. Uroporphyrinogen I <=> Coproporphyrinogen I + 4 CO2 (R04972, EC 4.1.1.37). Catalysed by uroporphyrinogen decarboxylase: hemE.
  Heme <=> Heme O. Heme + H2O + trans,trans-Farnesyl diphosphate <=> Heme O + Diphosphate (R07411, EC 2.5.1.141). Catalysed by heme o synthase: cyoE (OI450_04540).
  Hydroxyproline <=> L-1-Pyrroline-3-hydroxy-5-carboxylate. Hydroxyproline + NAD+ <=> L-1-Pyrroline-3-hydroxy-5-carboxylate + NADH + H+ (R03291, EC 1.5.1.2). Catalysed by pyrroline-5-carboxylate reductase: proC.
  Hydroxyproline <=> L-1-Pyrroline-3-hydroxy-5-carboxylate. Hydroxyproline + NADP+ <=> L-1-Pyrroline-3-hydroxy-5-carboxylate + NADPH + H+ (R03293, EC 1.5.1.2). Catalysed by pyrroline-5-carboxylate reductase: proC.
  L-Proline <=> (S)-1-Pyrroline-5-carboxylate. L-Proline + FAD <=> (S)-1-Pyrroline-5-carboxylate + FADH2 (R10507, EC 1.5.-.-). Catalysed by carbapenem biosynthesis protein, putative proline dehydrogenase: OI450_17080; carbapenem biosynthesis protein CpmE: OI450_17075.
  alpha-D-Ribose 1-phosphate <=> D-Ribose 5-phosphate (R01057, EC 5.4.2.2, 5.4.2.7). Catalysed by phosphoglucomutase: pgm; phosphopentomutase: deoB (OI450_03410).
  UMP <=> UTP. UTP + H2O <=> UMP + Diphosphate (R00662, EC 3.6.1.9, 3.6.1.-). Catalysed by nucleoside triphosphate diphosphatase: mazG; nucleoside triphosphate pyrophosphatase: OI450_01125; UTP pyrophosphatase: OI450_14520.
  UMP <=> Uridine. UMP + H2O <=> Uridine + Orthophosphate (R00963, EC 3.1.3.5). Catalysed by 5'-nucleotidase / UDP-sugar diphosphatase: ushA.
  UMP <=> Uracil. UMP + Diphosphate <=> Uracil + 5-Phospho-alpha-D-ribose 1-diphosphate (R00966, EC 2.4.2.9). Catalysed by uracil phosphoribosyltransferase: upp (OI450_04960).
  UMP <=> Uridine. UTP + Uridine <=> UDP + UMP (R00967). Catalysed by uridine kinase: udk.
  UMP <=> Uridine. GTP + Uridine <=> GDP + UMP (R00968, EC 2.7.1.48). Catalysed by uridine kinase: udk.
  UMP <=> Uridine. ITP + Uridine <=> IDP + UMP (R00970). Catalysed by uridine kinase: udk.
  UMP <=> Uridine. dGTP + Uridine <=> dGDP + UMP (R01880). Catalysed by uridine kinase: udk.
  UMP <=> Uridine. dTTP + Uridine <=> dTDP + UMP (R02097). Catalysed by uridine kinase: udk.
  UMP <=> Uridine. dCTP + Uridine <=> dCDP + UMP (R02327). Catalysed by uridine kinase: udk.
  UMP <=> Uridine. dUTP + Uridine <=> dUDP + UMP (R02332). Catalysed by uridine kinase: udk.
  UMP <=> Uracil. UMP + H2O <=> Uracil + D-Ribose 5-phosphate (R12955, EC 3.2.2.10). Catalysed by pyrimidine/purine-5'-nucleotide nucleosidase: ppnN.
  Riboflavin <=> FMN. FMN + H2O <=> Riboflavin + Orthophosphate (R00548, EC 3.1.3.102). Catalysed by FMN hydrolase / 5-amino-6-(5-phospho-D-ribitylamino)uracil phosphatase: yigB.
  Thiamin diphosphate <=> Thiamin monophosphate. Thiamin diphosphate + H2O <=> Thiamin monophosphate + Orthophosphate (R00615, EC 3.6.1.-). Catalysed by ribosome biogenesis GTPase / thiamine phosphate phosphatase: rsgA.
  Thiamin diphosphate <=> Thiamin triphosphate. Thiamin diphosphate + ADP <=> Thiamin triphosphate + AMP (R11319, EC 2.7.4.3). Catalysed by adenylate kinase: adk.
  Inositol 1-phosphate <=> myo-Inositol. Inositol 1-phosphate + H2O <=> myo-Inositol + Orthophosphate (R01185, EC 3.1.3.25). Catalysed by myo-inositol-1(or 4)-monophosphatase: suhB.
  Menaquinone <=> Menaquinol. Menaquinone + H+ + NADH <=> Menaquinol + NAD+ (R02964, EC 1.6.5.2). Catalysed by NAD(P)H dehydrogenase (quinone): OI450_00255.
  2-Polyprenyl-6-methoxyphenol <=> 2-Polyprenyl-6-methoxy-1,4-benzoquinone. 2-Polyprenyl-6-methoxyphenol + Oxygen <=> 2-Polyprenyl-6-methoxy-1,4-benzoquinone + H2O (R08773, EC 1.14.13.-). Catalysed by 2-octaprenyl-6-methoxyphenol hydroxylase: ubiH.
  2-Polyprenyl-6-methoxy-1,4-benzoquinone <=> 2-Polyprenyl-3-methyl-6-methoxy-1,4-benzoquinone. 2-Polyprenyl-6-methoxy-1,4-benzoquinone + S-Adenosyl-L-methionine <=> 2-Polyprenyl-3-methyl-6-methoxy-1,4-benzoquinone + S-Adenosyl-L-homocysteine (R08774). Catalysed by demethylmenaquinone methyltransferase / 2-methoxy-6-polyprenyl-1,4-benzoquinol methylase: ubiE.
  2-Polyprenyl-3-methyl-6-methoxy-1,4-benzoquinone <=> 2-Polyprenyl-3-methyl-5-hydroxy-6-methoxy-1,4-benzoquinone. 2-Polyprenyl-3-methyl-6-methoxy-1,4-benzoquinone + Reduced acceptor + Oxygen <=> 2-Polyprenyl-3-methyl-5-hydroxy-6-methoxy-1,4-benzoquinone + Acceptor + H2O (R08775, EC 1.14.13.-). Catalysed by 3-demethoxyubiquinol 3-hydroxylase: ubiF.
  Links Ubiquinol and Ubiquinone. 2 Ubiquinol + Oxygen + 4 H+ <=> 2 Ubiquinone + 2 H2O + 4 H+ (R11325, EC 7.1.1.7). Catalysed by cytochrome bd ubiquinol oxidase subunit I: cydA (OI450_12360); cytochrome bd ubiquinol oxidase subunit II: cydB (OI450_12355).
  Links Ubiquinol and Ubiquinone. 2 Ubiquinol + Oxygen + 8 H+ <=> 2 Ubiquinone + 2 H2O + 8 H+ (R11335, EC 7.1.1.3). Catalysed by cytochrome o ubiquinol oxidase subunit II: cyoA (OI450_04560); cytochrome o ubiquinol oxidase subunit I: cyoB (OI450_04555).
  L-Homocysteine <=> L-Methionine. S-Methyl-L-methionine + L-Homocysteine <=> 2 L-Methionine (R11063, EC 2.1.1.10). Catalysed by homocysteine S-methyltransferase: mmuM (OI450_06780).
  meso-2,6-Diaminoheptanedioate <=> UDP-N-acetylmuramoyl-L-alanyl-gamma-D-glutamyl-meso-2,6-diaminopimelate. ATP + UDP-N-acetylmuramoyl-L-alanyl-D-glutamate + meso-2,6-Diaminoheptanedioate <=> ADP + Orthophosphate + UDP-N-acetylmuramoyl-L-alanyl-gamma-D-glutamyl-meso-2,6-diaminopimelate (R02788, EC 6.3.2.13). Catalysed by UDP-N-acetylmuramoyl-L-alanyl-D-glutamate--2,6-diaminopimelate ligase: murE (OI450_14990).
  UDP-N-acetylmuramoyl-L-alanyl-gamma-D-glutamyl-meso-2,6-diaminopimelate <=> UDP-N-acetylmuramoyl-L-alanyl-D-glutamyl-6-carboxy-L-lysyl-D-alanyl-D-alanine. ATP + UDP-N-acetylmuramoyl-L-alanyl-gamma-D-glutamyl-meso-2,6-diaminopimelate + D-Alanyl-D-alanine <=> ADP + Orthophosphate + UDP-N-acetylmuramoyl-L-alanyl-D-glutamyl-6-carboxy-L-lysyl-D-alanyl-D-alanine (R04617, EC 6.3.2.10). Catalysed by UDP-N-acetylmuramoyl-tripeptide--D-alanyl-D-alanine ligase: murF (OI450_14985).
  UDP-N-acetylmuramoyl-L-alanyl-D-glutamyl-6-carboxy-L-lysyl-D-alanyl-D-alanine <=> Undecaprenyl-diphospho-N-acetylmuramoyl-L-alanyl-D-glutamyl-meso-2,6-diaminopimeloyl-D-alanyl-D-alanine. UDP-N-acetylmuramoyl-L-alanyl-D-glutamyl-6-carboxy-L-lysyl-D-alanyl-D-alanine + di-trans,poly-cis-Undecaprenyl phosphate <=> UMP + Undecaprenyl-diphospho-N-acetylmuramoyl-L-alanyl-D-glutamyl-meso-2,6-diaminopimeloyl-D-alanyl-D-alanine (R05630, EC 2.7.8.13). Catalysed by phospho-N-acetylmuramoyl-pentapeptide-transferase: mraY (OI450_14980).
  Undecaprenyl-diphospho-N-acetylmuramoyl-L-alanyl-D-glutamyl-meso-2,6-diaminopimeloyl-D-alanyl-D-alanine <=> Undecaprenyl-diphospho-N-acetylmuramoyl-(N-acetylglucosamine)-L-alanyl-D-glutamyl-meso-2,6-diaminopimeloyl-D-alanyl-D-alanine. Undecaprenyl-diphospho-N-acetylmuramoyl-L-alanyl-D-glutamyl-meso-2,6-diaminopimeloyl-D-alanyl-D-alanine + UDP-N-acetyl-alpha-D-glucosamine <=> Undecaprenyl-diphospho-N-acetylmuramoyl-(N-acetylglucosamine)-L-alanyl-D-glutamyl-meso-2,6-diaminopimeloyl-D-alanyl-D-alanine + UDP (R05032, EC 2.4.1.227). Catalysed by UDP-N-acetylglucosamine--N-acetylmuramyl-(pentapeptide) pyrophosphoryl-undecaprenol N-acetylglucosamine transferase: murG (OI450_14965).
  UDP-glucose <=> D-Glucose 1-phosphate. UDP-glucose + H2O <=> UMP + D-Glucose 1-phosphate (R00287, EC 3.6.1.9). Catalysed by nucleoside triphosphate diphosphatase: mazG.
  Sucrose <=> D-Glucose + D-Fructose. Sucrose + H2O <=> D-Fructose + D-Glucose (R00801, EC 3.2.1.20, 3.2.1.26). Catalysed by alpha-glucosidase: OI450_08670; beta-fructofuranosidase: OI450_02475.
  Cellobiose <=> D-Glucose. Cellobiose + H2O <=> 2 D-Glucose (R00306, EC 3.2.1.21). Catalysed by beta-glucosidase: bglX.
  Cellulose <=> Cellodextrin. Cellulose + H2O <=> Cellulose + Cellodextrin (R11307, EC 3.2.1.4). Catalysed by endoglucanase: OI450_08705.
  Cellodextrin <=> Cellobiose. Cellodextrin + (n-2) H2O <=> (n-2) D-Glucose + Cellobiose (R02887, EC 3.2.1.21). Catalysed by beta-glucosidase: bglX.
  Cellodextrin <=> Cellobiose (R11308, EC 3.2.1.4). Catalysed by endoglucanase: OI450_08705.
  beta-D-Glucoside <=> D-Glucose. beta-D-Glucoside + H2O <=> D-Glucose + ROH (R03527, EC 3.2.1.21). Catalysed by beta-glucosidase: bglX.
  5-Dehydro-4-deoxy-D-glucarate <=> 2-Hydroxy-3-oxopropanoate. 5-Dehydro-4-deoxy-D-glucarate <=> Pyruvate + 2-Hydroxy-3-oxopropanoate (R02754, EC 4.1.2.20). Catalysed by 2-dehydro-3-deoxyglucarate aldolase: garL.
  L-Xylulose <=> L-Xylulose 1-phosphate. ATP + L-Xylulose <=> ADP + L-Xylulose 1-phosphate (R01902, EC 2.7.1.5). Catalysed by rhamnulokinase: rhaB (OI450_16320).
  L-Xylulose 1-phosphate <=> Glycolaldehyde. L-Xylulose 1-phosphate <=> Glycerone phosphate + Glycolaldehyde (R01785, EC 4.1.2.19). Catalysed by rhamnulose-1-phosphate aldolase: rhaD (OI450_16330).
  O-Succinyl-L-homoserine <=> 2-Oxobutanoate. O-Succinyl-L-homoserine + H2O <=> 2-Oxobutanoate + Succinate + Ammonia (R00999, EC 2.5.1.48). Catalysed by cystathionine gamma-synthase: metB.
  O-Succinyl-L-homoserine <=> L-Homocysteine. O-Succinyl-L-homoserine + Hydrogen sulfide <=> L-Homocysteine + Succinate (R01288, EC 2.5.1.48). Catalysed by cystathionine gamma-synthase: metB.
  Indolepyruvate <=> Indole-3-acetaldehyde. Indolepyruvate <=> Indole-3-acetaldehyde + CO2 (R01974, EC 4.1.1.74). Catalysed by indolepyruvate decarboxylase: OI450_13980.
  (Indol-3-yl)acetamide <=> Indole-3-acetate. (Indol-3-yl)acetamide + H2O <=> Indole-3-acetate + Ammonia (R03096, EC 3.5.1.4). Catalysed by amidase: OI450_01965.
  3-Hydroxyanthranilate <=> Cinnavalininate. 2 3-Hydroxyanthranilate + 4 Oxygen <=> Cinnavalininate + 2 Superoxide + 2 Hydrogen peroxide + 2 H+ (R02670, EC 1.11.1.21, 1.11.1.6). Catalysed by catalase: OI450_04900; catalase-peroxidase: katG.
  Nicotinate D-ribonucleotide <=> Nicotinate. Nicotinate D-ribonucleotide + Diphosphate + ADP + Orthophosphate <=> Nicotinate + 5-Phospho-alpha-D-ribose 1-diphosphate + ATP + H2O + H+ (R01724, EC 6.3.4.21). Catalysed by nicotinate phosphoribosyltransferase: pncB (OI450_07810).
  Nicotinate <=> Nicotinamide. Nicotinamide + H2O <=> Nicotinate + Ammonia (R01268, EC 3.5.1.19). Catalysed by nicotinamidase/pyrazinamidase: pncA (OI450_09815).
  Nicotinate D-ribonucleotide <=> Deamino-NAD+. Deamino-NAD+ + H2O <=> AMP + Nicotinate D-ribonucleotide (R03004, EC 3.6.1.22, 3.6.1.9). Catalysed by NAD+ diphosphatase: nudC (OI450_16635); nucleoside triphosphate diphosphatase: mazG.
  Nicotinate D-ribonucleotide <=> Nicotinate D-ribonucleoside. Nicotinate D-ribonucleotide + H2O <=> Nicotinate D-ribonucleoside + Orthophosphate (R03346, EC 3.1.3.5). Catalysed by 5'-nucleotidase / UDP-sugar diphosphatase: ushA.
  Nicotinate D-ribonucleoside <=> Nicotinate. Nicotinate D-ribonucleoside + Orthophosphate <=> Nicotinate + alpha-D-Ribose 1-phosphate + H+ (R02295, EC 2.4.2.1). Catalysed by purine-nucleoside phosphorylase: deoD.
  NAD+ <=> NADP+. ATP + NAD+ <=> ADP + NADP+ (R00104, EC 2.7.1.23). Catalysed by NAD+ kinase: nadK (OI450_03100).
  NAD+ <=> NADP+. NADPH + NAD+ <=> NADP+ + NADH (R00112, EC 1.6.1.1). Catalysed by NAD(P) transhydrogenase: sthA (OI450_00660).
  NAD+ <=> Nicotinamide. NAD+ + Histone N6-acetyl-L-lysine + H2O <=> Nicotinamide + Histone-L-lysine + O-Acetyl-ADP-ribose + H+ (R10633, EC 2.3.1.286). Catalysed by NAD-dependent protein deacetylase/lipoamidase: cobB (OI450_08250).
  NAD+ <=> Nicotinamide. NAD+ + Protein N6-acetyl-L-lysine + H2O <=> Nicotinamide + Protein lysine + O-Acetyl-ADP-ribose + H+ (R10634, EC 2.3.1.286). Catalysed by NAD-dependent protein deacetylase/lipoamidase: cobB.
  NAD+ <=> NADP+. NADPH + NAD+ + H+ <=> NADP+ + NADH + H+ (R13176, EC 7.1.1.1). Catalysed by proton-translocating NAD(P)+ transhydrogenase subunit alpha: pntA (OI450_09345); proton-translocating NAD(P)+ transhydrogenase subunit beta: pntB (OI450_09350).
  dGDP <=> dGTP. dGTP + Pyruvate <=> dGDP + Phosphoenolpyruvate (R01858, EC 2.7.1.40). Catalysed by pyruvate kinase: pykF, pyk.
  dGDP <=> dGMP. ATP + dGMP <=> ADP + dGDP (R02090, EC 2.7.4.8). Catalysed by guanylate kinase: gmk.
  dCDP <=> dCMP. ATP + dCMP <=> ADP + dCDP (R01665, EC 2.7.4.25). Catalysed by CMP/dCMP kinase: cmk.
  2-(alpha-D-Mannosyl)-3-phosphoglycerate <=> 2-O-(alpha-D-Mannosyl)-D-glycerate. 2-(alpha-D-Mannosyl)-3-phosphoglycerate + H2O <=> 2-O-(alpha-D-Mannosyl)-D-glycerate + Orthophosphate (R05790, EC 3.1.3.70). Catalysed by mannosyl-3-phosphoglycerate phosphatase: OI450_09450.
  L-Galactonate <=> D-Tagaturonate. L-Galactonate + NAD+ <=> D-Tagaturonate + NADH + H+ (R12146, EC 1.1.1.414). Catalysed by L-galactonate 5-dehydrogenase: OI450_08790.
  L-Alanine <=> D-Alanine (R00401, EC 5.1.1.1). Catalysed by alanine racemase: alr (OI450_14250).
  4-Guanidinobutanamide <=> 4-Guanidinobutanoate. 4-Guanidinobutanamide + H2O <=> 4-Guanidinobutanoate + Ammonia (R03180, EC 3.5.1.4). Catalysed by amidase: OI450_01965.
  4-Guanidinobutanoate <=> 4-Aminobutanoate. 4-Guanidinobutanoate + H2O <=> 4-Aminobutanoate + Urea (R01990, EC 3.5.3.7). Catalysed by guanidinobutyrase: speB (OI450_14645).
  D-Arginine <=> 5-Guanidino-2-oxopentanoate. D-Arginine + 2-Oxo acid <=> 5-Guanidino-2-oxopentanoate + D-Amino acid (R02924, EC 2.6.1.21). Catalysed by D-alanine transaminase: OI450_06230, OI450_12535.
  Indole <=> L-Tryptophan. L-Serine + Indole <=> L-Tryptophan + H2O (R00674, EC 4.2.1.20). Catalysed by tryptophan synthase alpha chain: trpA; tryptophan synthase beta chain: trpB.
  3-Dehydroshikimate <=> Shikimate. Shikimate + PQQ <=> 3-Dehydroshikimate + PQQH2 (R02415, EC 1.1.5.8). Catalysed by quinate dehydrogenase (quinone): OI450_11720.
  Pyridoxal phosphate <=> Pyridoxamine phosphate. Pyridoxamine phosphate + H2O + Oxygen <=> Pyridoxal phosphate + Ammonia + Hydrogen peroxide (R00277, EC 1.4.3.5). Catalysed by pyridoxamine 5'-phosphate oxidase: pdxH.
  Pyridoxamine phosphate <=> Pyridoxamine. ATP + Pyridoxamine <=> ADP + Pyridoxamine phosphate (R02493, EC 2.7.1.35). Catalysed by pyridoxine kinase: pdxY.
  D-Gluconic acid <=> 6-Phospho-D-gluconate. ATP + D-Gluconic acid <=> ADP + 6-Phospho-D-gluconate (R01737, EC 2.7.1.12). Catalysed by gluconokinase: OI450_17375.
  2-Dehydro-3-deoxy-D-gluconate <=> (4S)-4,6-Dihydroxy-2,5-dioxohexanoate. 2-Dehydro-3-deoxy-D-gluconate + NAD+ <=> (4S)-4,6-Dihydroxy-2,5-dioxohexanoate + NADH + H+ (R01542, EC 1.1.1.127). Catalysed by 2-dehydro-3-deoxy-D-gluconate 5-dehydrogenase: kduD (OI450_10050).
  O-Phospho-L-serine <=> L-Cysteine. O-Phospho-L-serine + Hydrogen sulfide <=> L-Cysteine + Orthophosphate (R07274, EC 2.5.1.47). Catalysed by cysteine synthase: OI450_04620, cysK.
  Thiamine <=> Thiamin monophosphate. ATP + Thiamine <=> ADP + Thiamin monophosphate (R02134, EC 2.7.1.89). Catalysed by thiamine kinase: thiK (OI450_08200).
  Thymine <=> Thymidine. Thymidine + Orthophosphate <=> Thymine + 2-Deoxy-D-ribose 1-phosphate (R01570, EC 2.4.2.2). Catalysed by purine/pyrimidine-nucleoside phosphorylase: ppnP.
  Thymidine <=> dTMP. ATP + Thymidine <=> ADP + dTMP (R01567, EC 2.7.1.21). Catalysed by thymidine kinase: OI450_09740.
  dTTP <=> dTMP. dTTP + H2O <=> dTMP + Diphosphate (R11323, EC 3.6.1.9, 3.6.1.-). Catalysed by nucleoside triphosphate diphosphatase: mazG; nucleoside triphosphate pyrophosphatase: OI450_01125.
  dTMP <=> Thymine. dTMP + H2O <=> Thymine + 2-Deoxy-D-ribose 1-phosphate (R12956, EC 3.2.2.10). Catalysed by pyrimidine/purine-5'-nucleotide nucleosidase: ppnN.
  Thymidine <=> dTMP. dTMP + H2O <=> Thymidine + Orthophosphate (R01569, EC 3.1.3.5, 3.1.3.89). Catalysed by 5'-deoxynucleotidase: yfbR; 5'-nucleotidase / UDP-sugar diphosphatase: ushA.
  7,8-Diaminononanoate <=> 8-Amino-7-(carboxyamino)nonanoate. 7,8-Diaminononanoate + CO2 <=> 8-Amino-7-(carboxyamino)nonanoate (R12933, EC 6.3.3.3). Catalysed by dethiobiotin synthetase: bioD.
  Biotin <=> Biotinyl-5'-AMP. ATP + Biotin <=> Diphosphate + Biotinyl-5'-AMP (R01074, EC 6.3.4.15). Catalysed by BirA family transcriptional regulator, biotin operon repressor / biotin---[acetyl-CoA-carboxylase] ligase: birA (OI450_16805).
  Biotinyl-5'-AMP <=> Holo-[carboxylase]. Biotinyl-5'-AMP + Apo-[carboxylase] <=> AMP + Holo-[carboxylase] (R05145, EC 6.3.4.15). Catalysed by BirA family transcriptional regulator, biotin operon repressor / biotin---[acetyl-CoA-carboxylase] ligase: birA.
  (S)-Allantoin <=> (R)(-)-Allantoin (R03925, EC 5.1.99.3). Catalysed by allantoin racemase: OI450_15825.
  Allantoate <=> (S)-Ureidoglycine. Allantoate + H2O <=> (S)-Ureidoglycine + Ammonia + CO2 (R02423, EC 3.5.3.9). Catalysed by allantoate deiminase: hpxK (OI450_00845).
  Urea <=> Urea-1-carboxylate. ATP + Urea + HCO3- <=> ADP + Orthophosphate + Urea-1-carboxylate (R00774, EC 6.3.4.6). Catalysed by urea/guanidine carboxylase: uca (OI450_08505), uca (OI450_09215).
  Urea-1-carboxylate <=> CO2. Urea-1-carboxylate + H2O <=> 2 CO2 + 2 Ammonia (R00005, EC 3.5.1.54). Catalysed by allophanate hydrolase: atzF (OI450_09210), OI450_17900.
  HCO3- <=> CO2. HCO3- + H+ <=> CO2 + H2O (R10092, EC 4.2.1.1). Catalysed by carbonic anhydrase: can (OI450_13545).
  (S)-Ureidoglycine <=> Glycine. (S)-Ureidoglycine + Glyoxylate <=> Glycine + Oxalureate (R10908, EC 2.6.1.112). Catalysed by (S)-ureidoglycine---glyoxylate transaminase: OI450_00840.
  Maltose <=> D-Glucose. Maltose + H2O <=> 2 D-Glucose (R00028, EC 3.2.1.20). Catalysed by alpha-glucosidase: OI450_08670.
  Maltose <=> D-Glucose. Amylose + n D-Glucose <=> n Maltose (R05196, EC 2.4.1.25). Catalysed by 4-alpha-glucanotransferase: malQ.
  S-Adenosyl-L-homocysteine <=> S-Inosyl-L-homocysteine. S-Adenosyl-L-homocysteine + H2O <=> S-Inosyl-L-homocysteine + Ammonia (R00193, EC 3.5.4.28). Catalysed by 5-methylthioadenosine/S-adenosylhomocysteine deaminase: OI450_01055.
  Tetrahydrobiopterin <=> 7,8-Dihydrobiopterin. Tetrahydrobiopterin + NADP+ <=> 7,8-Dihydrobiopterin + NADPH + H+ (R11765, EC 1.5.1.3). Catalysed by dihydrofolate reductase: folA.
  O-Acetyl-L-serine <=> S-Sulfo-L-cysteine. O-Acetyl-L-serine + Thiosulfate <=> S-Sulfo-L-cysteine + Acetate (R03132, EC 2.5.1.144). Catalysed by S-sulfo-L-cysteine synthase (O-acetyl-L-serine-dependent): cysM (OI450_15945).
  Naringenin <=> Naringenin 7-O-beta-D-glucoside. Naringenin 7-O-beta-D-glucoside + H2O <=> Naringenin + beta-D-Glucose (R13081, EC 3.2.1.21). Catalysed by beta-glucosidase: bglX.
  L-2,4-Diaminobutanoate <=> 1,3-Diaminopropane. L-2,4-Diaminobutanoate <=> 1,3-Diaminopropane + CO2 (R07650, EC 4.1.1.86). Catalysed by L-2,4-diaminobutyrate decarboxylase: OI450_09440.
  (S)-4-Hydroxymandelonitrile <=> Dhurrin. Dhurrin + H2O <=> (S)-4-Hydroxymandelonitrile + beta-D-Glucose (R10035, EC 3.2.1.21). Catalysed by beta-glucosidase: bglX.
  Reduced FMN <=> FMN. Reduced FMN + NADP+ <=> FMN + NADPH + H+ (R05706, EC 1.5.1.39). Catalysed by FMN reductase [NAD(P)H]: OI450_02440.
  Reduced FMN <=> Prenylated FMNH2. Dimethylallyl phosphate + Reduced FMN <=> Prenylated FMNH2 + Orthophosphate (R11225, EC 2.5.1.129). Catalysed by flavin prenyltransferase: OI450_11945.
  S-(Hydroxymethyl)glutathione <=> S-Formylglutathione. S-(Hydroxymethyl)glutathione + NAD+ <=> S-Formylglutathione + NADH + H+ (R06983, EC 1.1.1.284). Catalysed by S-(hydroxymethyl)glutathione dehydrogenase / alcohol dehydrogenase: frmA.
  S-Formylglutathione <=> Formate. S-Formylglutathione + H2O <=> Formate + Glutathione (R00527, EC 3.1.2.12). Catalysed by S-formylglutathione hydrolase: fghA (OI450_07240).
  Molybdoenzyme molybdenum cofactor <=> Guanylyl molybdenum cofactor. Molybdoenzyme molybdenum cofactor + GTP <=> Guanylyl molybdenum cofactor + Diphosphate (R11581, EC 2.7.7.77). Catalysed by molybdenum cofactor guanylyltransferase: mobA (OI450_18275).
  5-Oxoproline <=> L-Glutamate. ATP + 5-Oxoproline + 2 H2O <=> ADP + Orthophosphate + L-Glutamate (R00251, EC 3.5.2.9). Catalysed by 5-oxoprolinase (ATP-hydrolysing) subunit A: pxpA (OI450_12425), OI450_17875; 5-oxoprolinase (ATP-hydrolysing) subunit B: pxpB (OI450_12435); 5-oxoprolinase (ATP-hydrolysing) subunit C: OI450_12430.
  Propanoate <=> Propanoyl-CoA. ATP + Propanoate + CoA <=> AMP + Diphosphate + Propanoyl-CoA (R00925, EC 6.2.1.1). Catalysed by acetyl-CoA synthetase: acs.
  Propanoate <=> Propanoyl phosphate. ATP + Propanoate <=> ADP + Propanoyl phosphate (R01353, EC 2.7.2.1). Catalysed by acetate kinase: ackA.
  D-Tagatose 6-phosphate <=> D-Tagatose 1,6-bisphosphate. D-Tagatose 6-phosphate + ATP <=> D-Tagatose 1,6-bisphosphate + ADP (R03236, EC 2.7.1.11). Catalysed by 6-phosphofructokinase 1: pfkA.
  D-Tagatose 6-phosphate <=> D-Tagatose 1,6-bisphosphate. CTP + D-Tagatose 6-phosphate <=> CDP + D-Tagatose 1,6-bisphosphate (R03237, EC 2.7.1.11). Catalysed by 6-phosphofructokinase 1: pfkA.
  D-Tagatose 6-phosphate <=> D-Tagatose 1,6-bisphosphate. UTP + D-Tagatose 6-phosphate <=> UDP + D-Tagatose 1,6-bisphosphate (R03238, EC 2.7.1.11). Catalysed by 6-phosphofructokinase 1: pfkA.
  D-Tagatose 6-phosphate <=> D-Tagatose 1,6-bisphosphate. ITP + D-Tagatose 6-phosphate <=> IDP + D-Tagatose 1,6-bisphosphate (R03239, EC 2.7.1.11). Catalysed by 6-phosphofructokinase 1: pfkA.
  myo-Inositol 4-phosphate <=> myo-Inositol. myo-Inositol 4-phosphate + H2O <=> myo-Inositol + Orthophosphate (R01186, EC 3.1.3.25). Catalysed by myo-inositol-1(or 4)-monophosphatase: suhB.
  Glycerone <=> Glycerol. Glycerol + NAD+ <=> Glycerone + NADH + H+ (R01034, EC 1.1.1.6). Catalysed by glycerol dehydrogenase: OI450_03120.
  Agmatine <=> N-Carbamoylputrescine. Agmatine + H2O <=> N-Carbamoylputrescine + Ammonia (R01416, EC 3.5.3.12). Catalysed by agmatine deiminase: aguA (OI450_17720).
  N-Carbamoylputrescine <=> Putrescine. N-Carbamoylputrescine + H2O <=> Putrescine + CO2 + Ammonia (R01152, EC 3.5.1.53). Catalysed by N-carbamoylputrescine amidase: aguB (OI450_17715).
  4-Aminobutyraldehyde <=> 4-Aminobutanoate. 4-Aminobutyraldehyde + NAD+ + H2O <=> 4-Aminobutanoate + NADH + H+ (R02549, EC 1.2.1.19). Catalysed by aminobutyraldehyde dehydrogenase: patD.
  Putrescine <=> N-Acetylputrescine. Acetyl-CoA + Putrescine <=> CoA + N-Acetylputrescine (R01154, EC 2.3.1.57). Catalysed by diamine N-acetyltransferase: speG (OI450_04945).
  Putrescine <=> 4-Aminobutyraldehyde. Putrescine + 2-Oxoglutarate <=> 4-Aminobutyraldehyde + L-Glutamate (R01155, EC 2.6.1.82). Catalysed by putrescine aminotransferase: ygjG.
  3,4-Dihydroxymandelaldehyde <=> 3,4-Dihydroxyphenylethyleneglycol. 3,4-Dihydroxyphenylethyleneglycol + NAD+ <=> 3,4-Dihydroxymandelaldehyde + NADH + H+ (R04880, EC 1.1.1.1). Catalysed by S-(hydroxymethyl)glutathione dehydrogenase / alcohol dehydrogenase: frmA; acetaldehyde dehydrogenase / alcohol dehydrogenase: adhE.
  Creatinine <=> N-Methylhydantoin. Creatinine + H2O <=> N-Methylhydantoin + Ammonia (R02922, EC 3.5.4.21). Catalysed by cytosine/creatinine deaminase: codA.
  3'-Phosphoadenylyl sulfate <=> Adenylyl sulfate. 3'-Phosphoadenylyl sulfate + H2O <=> Adenylyl sulfate + Orthophosphate (R00508, EC 3.1.3.7). Catalysed by 3'(2'), 5'-bisphosphate nucleotidase: cysQ (OI450_13975).
  Raffinose <=> Melibiose. Raffinose + H2O <=> Melibiose + D-Fructose (R02410, EC 3.2.1.26). Catalysed by beta-fructofuranosidase: OI450_02475.
  Stachyose <=> D-Gal alpha 1->6D-Gal alpha 1->6D-Glucose. Stachyose + H2O <=> D-Gal alpha 1->6D-Gal alpha 1->6D-Glucose + D-Fructose (R03635, EC 3.2.1.26). Catalysed by beta-fructofuranosidase: OI450_02475.
  sn-Glycerol 3-phosphate <=> Glycerone phosphate. sn-Glycerol 3-phosphate + NAD+ <=> Glycerone phosphate + NADH + H+ (R00842, EC 1.1.1.94). Catalysed by glycerol-3-phosphate dehydrogenase (NAD(P)+): gpsA (OI450_02170).
  sn-Glycerol 3-phosphate <=> Glycerone phosphate. sn-Glycerol 3-phosphate + NADP+ <=> Glycerone phosphate + NADPH + H+ (R00844, EC 1.1.1.94). Catalysed by glycerol-3-phosphate dehydrogenase (NAD(P)+): gpsA.
  sn-Glycerol 3-phosphate <=> Glycerol. ATP + Glycerol <=> ADP + sn-Glycerol 3-phosphate (R00847, EC 2.7.1.30). Catalysed by glycerol kinase: glpK (OI450_17760).
  sn-Glycerol 3-phosphate <=> Glycerone phosphate. sn-Glycerol 3-phosphate + FAD <=> Glycerone phosphate + FADH2 (R00848, EC 1.1.5.3). Catalysed by glycerol-3-phosphate dehydrogenase: glpA (OI450_17350), glpD (OI450_17470); glycerol-3-phosphate dehydrogenase subunit B: glpB (OI450_17355); glycerol-3-phosphate dehydrogenase subunit C: glpC (OI450_17360).
  sn-Glycerol 3-phosphate <=> 1-Acyl-sn-glycerol 3-phosphate. Acyl phosphate + sn-Glycerol 3-phosphate <=> 1-Acyl-sn-glycerol 3-phosphate + Orthophosphate (R12241, EC 2.3.1.275). Catalysed by acyl phosphate:glycerol-3-phosphate acyltransferase: plsY (OI450_13920).
  1-Organyl-2-lyso-sn-glycero-3-phosphocholine <=> 1-Radyl-2-acyl-sn-glycero-3-phosphocholine. 1-Radyl-2-acyl-sn-glycero-3-phosphocholine + H2O <=> 1-Organyl-2-lyso-sn-glycero-3-phosphocholine + Carboxylate (R07387, EC 3.1.1.4). Catalysed by phospholipase A1/A2: pldA.
  1,2-Diacyl-sn-glycerol <=> Phosphatidate. ATP + 1,2-Diacyl-sn-glycerol <=> ADP + Phosphatidate (R02240, EC 2.7.1.107). Catalysed by diacylglycerol kinase (ATP): OI450_16160.
  N-Acetyl-D-glucosamine 6-phosphate <=> D-Glucosamine 6-phosphate. N-Acetyl-D-glucosamine 6-phosphate + H2O <=> D-Glucosamine 6-phosphate + Acetate (R02059, EC 3.5.1.25). Catalysed by N-acetylglucosamine-6-phosphate deacetylase: nagA (OI450_12565).
